Lactobacillus brevis TMW 1.465 (Tjmoutinho/Lactobacillus): Butanoate metabolism
Organism: Levilactobacillus brevis
3 reactions and 2 genes.
The model file names no subsystems; reactions are grouped by the subsystem or pathway that their identifiers have in BiGG, VMH, KEGG or MetaCyc, so a group may be only a fragment of its pathway.

1. (R,R)-Butane-2,3-diol:NAD+ oxidoreductase (rxn02112_c), EC 1.1.1.4
   NAD + BDOH ⇌ NADH + H+ + ACTN  (cytosol)
   Genes: 1580__SBML_DOT5SBML_DOT__peg_._1815

2. (R)-Acetoin racemase (rxn02115_c), EC 5.1.2.4
   ACTN ⇌ (S)-Acetoin  (cytosol)
   Genes: 1580__SBML_DOT5SBML_DOT__peg_._181

3. Acetoin:NAD+ oxidoreductase (rxn01685_c), EC 1.1.1.-, 1.1.1.304, 1.1.1.5
   NAD + ACTN ⇌ NADH + H+ + DTYL  (cytosol)
   Genes: 1580__SBML_DOT5SBML_DOT__peg_._1815

Genes: 1580__SBML_DOT5SBML_DOT__peg_._1815, 1580__SBML_DOT5SBML_DOT__peg_._181